SRR9205974.asm1 (Gibbons-Lab/2021_microbiome_course_data): Transport, Inner Membrane (part 1 of 2)
Organism: an organism or community that the file does not name
259 reactions and 117 genes.
The model file names no subsystems; reactions are grouped by the subsystem or pathway that their identifiers have in BiGG, VMH, KEGG or MetaCyc, so a group may be only a fragment of its pathway.

- 1,2-Diacyl-sn-glycerol (didodecanoyl, n-C12:0) [periplasm] => 1,2-Diacyl-sn-glycerol (didodecanoyl, n-C12:0) [cytosol]. 1,2 diacylglycerol transport via flipping (periplasm to cytoplasm, n-C12:0), no gene assigned. MetaNetX MNXR94675.
- 1,2-Diacyl-sn-glycerol (ditetradecanoyl, n-C14:0) [periplasm] => 1,2-Diacyl-sn-glycerol (ditetradecanoyl, n-C14:0) [cytosol]. 1,2 diacylglycerol transport via flipping (periplasm to cytoplasm, n-C14:0), no gene assigned. MetaNetX MNXR94676.
- 1,2-Diacyl-sn-glycerol (ditetradec-7-enoyl, n-C14:1) [periplasm] => 1,2-Diacyl-sn-glycerol (ditetradec-7-enoyl, n-C14:1) [cytosol]. 1,2 diacylglycerol transport via flipping (periplasm to cytoplasm, n-C14:1), no gene assigned. MetaNetX MNXR94677.
- 1,2-Diacyl-sn-glycerol (dihexadecanoyl, n-C16:0) [periplasm] => 1,2-Diacyl-sn-glycerol (dihexadecanoyl, n-C16:0) [cytosol]. 1,2 diacylglycerol transport via flipping (periplasm to cytoplasm, n-C16:0), no gene assigned. MetaNetX MNXR94678.
- 1,2-Diacyl-sn-glycerol (dihexadec-9-enoyl, n-C16:1) [periplasm] => 1,2-Diacyl-sn-glycerol (dihexadec-9-enoyl, n-C16:1) [cytosol]. 1,2 diacylglycerol transport via flipping (periplasm to cytoplasm, n-C16:1), no gene assigned. MetaNetX MNXR94679.
- 1,2-Diacyl-sn-glycerol (dioctadecanoyl, n-C18:0) [periplasm] => 1,2-Diacyl-sn-glycerol (dioctadecanoyl, n-C18:0) [cytosol]. 1,2 diacylglycerol transport via flipping (periplasm to cytoplasm, n-C18:0), no gene assigned. MetaNetX MNXR94680.
- 1,2-Diacyl-sn-glycerol (dioctadec-11-enoyl, n-C18:1) [periplasm] => 1,2-Diacyl-sn-glycerol (dioctadec-11-enoyl, n-C18:1) [cytosol]. 1,2 diacylglycerol transport via flipping (periplasm to cytoplasm, n-C18:1), no gene assigned. MetaNetX MNXR94681.
- (R)-Propane-1,2-diol [periplasm] <=> (R)-Propane-1,2-diol [cytosol]. (R)-Propane-1,2-diol facilitated transport (periplasm), encoded by k141_1478_59. MetaNetX MNXR94683.
- (S)-Propane-1,2-diol [periplasm] <=> (S)-Propane-1,2-diol [cytosol]. (S)-Propane-1,2-diol facilitated transport (periplasm), encoded by k141_1478_59. MetaNetX MNXR94684.
- 1,4-alpha-D-glucan [periplasm] + ATP [cytosol] + H2O [cytosol] => 1,4-alpha-D-glucan [cytosol] + ADP [cytosol] + H+ [cytosol] + Phosphate [cytosol]. 1,4-alpha-D-glucan transport via ABC system (periplasm), encoded by k141_1054_18 or k141_1330_161 or k141_263_2. MetaNetX MNXR94693.
- 2,5-diketo-D-gluconate [periplasm] + H+ [periplasm] => 2,5-diketo-D-gluconate [cytosol] + H+ [cytosol]. 2 5 diketo D gluconate transport via proton symport  reversible  periplasm, no gene assigned.
- 2-Acyl-sn-glycero-3-phosphoethanolamine (n-C12:0) [periplasm] => 2-Acyl-sn-glycero-3-phosphoethanolamine (n-C12:0) [cytosol]. 2-Acyl-sn-glycero-3-phosphoethanolamine (n-C12:0) transporter via facilitated diffusion (periplasm), no gene assigned. MetaNetX MNXR94750.
- 2-Acyl-sn-glycero-3-phosphoethanolamine (n-C14:0) [periplasm] => 2-Acyl-sn-glycero-3-phosphoethanolamine (n-C14:0) [cytosol]. 2-Acyl-sn-glycero-3-phosphoethanolamine (n-C14:0) transporter via facilitated diffusion (periplasm), no gene assigned. MetaNetX MNXR94751.
- 2-Acyl-sn-glycero-3-phosphoethanolamine (n-C14:1) [periplasm] => 2-Acyl-sn-glycero-3-phosphoethanolamine (n-C14:1) [cytosol]. 2-Acyl-sn-glycero-3-phosphoethanolamine (n-C14:1) transporter via facilitated diffusion (periplasm), no gene assigned. MetaNetX MNXR94752.
- 2-Acyl-sn-glycero-3-phosphoethanolamine (n-C16:1) [periplasm] => 2-Acyl-sn-glycero-3-phosphoethanolamine (n-C16:1) [cytosol]. 2-Acyl-sn-glycero-3-phosphoethanolamine (n-C16:1) transporter via facilitated diffusion (periplasm), no gene assigned. MetaNetX MNXR94754.
- 2-Acyl-sn-glycero-3-phosphoethanolamine (n-C18:0) [periplasm] => 2-Acyl-sn-glycero-3-phosphoethanolamine (n-C18:0) [cytosol]. 2-Acyl-sn-glycero-3-phosphoethanolamine (n-C18:0) transporter via facilitated diffusion (periplasm), no gene assigned. MetaNetX MNXR94755.
- 2-Acyl-sn-glycero-3-phosphoethanolamine (n-C18:1) [periplasm] => 2-Acyl-sn-glycero-3-phosphoethanolamine (n-C18:1) [cytosol]. 2-Acyl-sn-glycero-3-phosphoethanolamine (n-C18:1) transporter via facilitated diffusion (periplasm), no gene assigned. MetaNetX MNXR94756.
- 2-Acyl-sn-glycero-3-phosphoglycerol (n-C12:0) [periplasm] => 2-Acyl-sn-glycero-3-phosphoglycerol (n-C12:0) [cytosol]. 2-Acyl-sn-glycero-3-phosphoglycerol (n-C12:0) transporter via facilitated diffusion (periplasm), no gene assigned. MetaNetX MNXR94764.
- 2-Acyl-sn-glycero-3-phosphoglycerol (n-C14:1) [periplasm] => 2-Acyl-sn-glycero-3-phosphoglycerol (n-C14:1) [cytosol]. 2-Acyl-sn-glycero-3-phosphoglycerol (n-C14:1) transporter via facilitated diffusion (periplasm), no gene assigned. MetaNetX MNXR94766.
- 2-Acyl-sn-glycero-3-phosphoglycerol (n-C16:0) [periplasm] => 2-Acyl-sn-glycero-3-phosphoglycerol (n-C16:0) [cytosol]. 2-Acyl-sn-glycero-3-phosphoglycerol (n-C16:0) transporter via facilitated diffusion (periplasm), no gene assigned. MetaNetX MNXR94767.
- 2-Acyl-sn-glycero-3-phosphoglycerol (n-C16:1) [periplasm] => 2-Acyl-sn-glycero-3-phosphoglycerol (n-C16:1) [cytosol]. 2-Acyl-sn-glycero-3-phosphoglycerol (n-C16:1) transporter via facilitated diffusion (periplasm), no gene assigned. MetaNetX MNXR94768.
- 2-Acyl-sn-glycero-3-phosphoglycerol (n-C18:1) [periplasm] => 2-Acyl-sn-glycero-3-phosphoglycerol (n-C18:1) [cytosol]. 2-Acyl-sn-glycero-3-phosphoglycerol (n-C18:1) transporter via facilitated diffusion (periplasm), no gene assigned. MetaNetX MNXR94770.
- 2-Dehydro-D-gluconate [periplasm] + H+ [periplasm] => 2-Dehydro-D-gluconate [cytosol] + H+ [cytosol]. 2 ketogluconate transporter, no gene assigned. MetaNetX MNXR94790.
- 4 Oxopentanoate [periplasm] + Sodium [periplasm] => 4 Oxopentanoate [cytosol] + Sodium [cytosol]. 4 Oxopentanoate transport via Na symport, no gene assigned.
- Acetoacetate [periplasm] + H+ [periplasm] => Acetoacetate [cytosol] + H+ [cytosol]. Acetoacetate transport via proton symport  (periplasm), encoded by k141_292_1. MetaNetX MNXR95207.
- N-Acetyl-D-glucosamine [periplasm] + Phosphoenolpyruvate [cytosol] => N-Acetyl-D-glucosamine 6-phosphate [cytosol] + Pyruvate [cytosol]. N-Acetyl-D-glucosamine transport via PEP:Pyr PTS  (periplasm), encoded by k141_579_253. MetaNetX MNXR95253.
- Acetate [periplasm] + 2 H+ [periplasm] => Acetate [cytosol] + 2 H+ [cytosol]. Acetate transport in via proton symport, encoded by k141_1968_5.
- Adenine [periplasm] + H+ [periplasm] => Adenine [cytosol] + H+ [cytosol]. Adenine transport via proton symport (reversible) (periplasm), encoded by k141_1010_70. Rhea 28719, 28720; MetaNetX MNXR95446.
- Adenosine [periplasm] + H+ [periplasm] => Adenosine [cytosol] + H+ [cytosol]. Adenosine transport in via proton symport (periplasm), encoded by k141_1494_7. Rhea 29987, 29988; MetaNetX MNXR95461.
- 2-Aminoethylphosphonate [periplasm] + ATP [cytosol] + H2O [cytosol] => 2-Aminoethylphosphonate [cytosol] + ADP [cytosol] + H+ [cytosol] + Phosphate [cytosol]. AEP transport via ABC system periplasm, encoded by k141_170_2 or k141_566_1 or k141_976_1. Rhea 32775, 32776; MetaNetX MNXR95498.
- D-Alanyl-D-alanine [periplasm] + ATP [cytosol] + H2O [cytosol] => ADP [cytosol] + D-Alanyl-D-alanine [cytosol] + H+ [cytosol] + Phosphate [cytosol]. D-alanyl-D-alanine (DalaDala) transport via ABC system (periplasm), encoded by k141_1363_2 or (k141_1363_2 and k141_379_3) or (k141_1363_2 and k141_1397_1 and k141_379_3). MetaNetX MNXR95677.
- Ampicillin [periplasm] => Ampicillin [cytosol]. Ampicilin transport  periplasm, no gene assigned.
- Agmatine [cytosol] + L-Arginine [periplasm] <=> Agmatine [periplasm] + L-Arginine [cytosol]. Arginine/agmatine antiport (periplasm), encoded by k141_171_2. Rhea 29651, 29652; MetaNetX MNXR95938.
- L-Arginine [periplasm] + ATP [cytosol] + H2O [cytosol] => ADP [cytosol] + L-Arginine [cytosol] + H+ [cytosol] + Phosphate [cytosol]. L-arginine transport via ABC system (periplasm) (EC 3.6.3.21), encoded by k141_1330_147 or k141_1892_2 or k141_479_1 or (k141_1330_147 and k141_1892_2) or (k141_1892_2 and k141_835_2) or (k141_1703_61 and k141_1892_1 and k141_479_1). Rhea 29879, 29880; MetaNetX MNXR95952.
- L-Aspartate [periplasm] + ATP [cytosol] + H2O [cytosol] => ADP [cytosol] + L-Aspartate [cytosol] + H+ [cytosol] + Phosphate [cytosol]. L-aspartate transport via ABC system (periplasm) (EC 3.6.3.21), encoded by k141_1250_324 or k141_1330_21 or (k141_1250_324 and k141_1892_1) or (k141_1703_61 and k141_1892_1 and k141_479_1). Rhea 29039, 29040; MetaNetX MNXR96103.
- L-Aspartate [periplasm] <=> L-Aspartate [cytosol]. L-aspartate uptake via facillitated diffusion, encoded by k141_1241_110.
- L-Aspartate [periplasm] + Succinate [cytosol] <=> L-Aspartate [cytosol] + Succinate [periplasm]. Succinate:aspartate antiporter (periplasm), encoded by k141_753_2 or k141_83_379. Rhea 29343, 29344; MetaNetX MNXR104611.
- Succinate [periplasm] <=> Succinate [cytosol]. Succinate transport via diffusion in (periplasm), encoded by k141_1241_110.
- Fumarate [periplasm] + Succinate [cytosol] <=> Fumarate [cytosol] + Succinate [periplasm]. Succinate:fumarate antiporter (periplasm), encoded by k141_753_2 or k141_83_379. Rhea 29323, 29324; MetaNetX MNXR104633.
- Fumarate [periplasm] <=> Fumarate [cytosol]. Fumarate transport via diffusion in (periplasm), encoded by k141_1241_110.
- 2 H+ [periplasm] + Succinate [periplasm] => 2 H+ [cytosol] + Succinate [cytosol]. Succinate transport via proton symport (2 H) (periplasm), encoded by k141_1968_5 or k141_58_1. Rhea 29303, 29304; MetaNetX MNXR104620.
- L-Malate [periplasm] + Succinate [cytosol] <=> L-Malate [cytosol] + Succinate [periplasm]. Succinate:malate antiporter (periplasm), encoded by k141_753_2 or k141_83_379. Rhea 29327, 29328; MetaNetX MNXR97456.
- 3 H+ [periplasm] + Succinate [periplasm] => 3 H+ [cytosol] + Succinate [cytosol]. Succintate transport via proton symport (3 H) (periplasm), encoded by k141_83_379. MetaNetX MNXR104621.
- Succinate [cytosol] + D-tartrate [periplasm] <=> Succinate [periplasm] + D-tartrate [cytosol]. Succinate:D-tartrate antiporter (periplasm), encoded by k141_83_379. Rhea 34763, 34764; MetaNetX MNXR104642.
- Succinate [cytosol] + L-tartrate [periplasm] <=> Succinate [periplasm] + L-tartrate [cytosol]. Tartrate/succinate antiporter (periplasm), encoded by k141_108_1. Rhea 29259, 29260; MetaNetX MNXR104723.
- D-tartrate [periplasm] <=> D-tartrate [cytosol]. D Tartrate facilitated transport periplasm, encoded by k141_76_1. Rhea 35199, 35200; MetaNetX MNXR104722.
- L-Aspartate [periplasm] + 2 H+ [periplasm] => L-Aspartate [cytosol] + 2 H+ [cytosol]. Aspartate transport via proton symport (2 H) (periplasm), encoded by k141_58_1. Rhea 29287, 29288; MetaNetX MNXR96104.
- L-Aspartate [periplasm] + 3 H+ [periplasm] => L-Aspartate [cytosol] + 3 H+ [cytosol]. L-asparate transport via proton symport (3 H) (periplasm), encoded by k141_83_379. MetaNetX MNXR96105.
- L-Aspartate [periplasm] + H+ [periplasm] => L-Aspartate [cytosol] + H+ [cytosol]. L-aspartate transport in via proton symport (periplasm), encoded by k141_58_1. MetaNetX MNXR96106.
- ATP [cytosol] + H2O [cytosol] + Bicarbonate [periplasm] => ADP [cytosol] + H+ [cytosol] + Bicarbonate [cytosol] + Phosphate [cytosol]. Bicarbonate transport via ABC system (periplasm), encoded by k141_1746_1. MetaNetX MNXR96227.
- Butyrate (n-C4:0) [periplasm] + H+ [periplasm] => Butyrate (n-C4:0) [cytosol] + H+ [cytosol]. Butyrate transport via proton symport, reversible (periplasm), encoded by k141_292_1. MetaNetX MNXR96353.
- Benzoate [periplasm] + 2 H+ [periplasm] => Benzoate [cytosol] + 2 H+ [cytosol]. Benzoate transport in via proton symport  2H, encoded by k141_1968_5.
- ATP [cytosol] + Calcium [periplasm] + H2O [cytosol] => ADP [cytosol] + Calcium [cytosol] + H+ [cytosol] + Phosphate [cytosol]. Calcium transport via ABC system (periplasm) (EC 3.6.3.8), encoded by k141_1703_91 or k141_1778_74. Rhea 18105, 18106; MetaNetX MNXR96434.
- ATP [cytosol] + Cys Gly [periplasm] + H2O [cytosol] => ADP [cytosol] + Cys Gly [cytosol] + H+ [cytosol] + Phosphate [cytosol]. L-Cysteinylglycine (Cys-Gly) transport via ABC system (periplasm), encoded by (k141_1363_2 and k141_379_3) or (k141_1363_2 and k141_1397_1 and k141_379_3). MetaNetX MNXR96656.
- ATP [cytosol] + Choline [periplasm] + H2O [cytosol] => ADP [cytosol] + Choline [cytosol] + H+ [cytosol] + Phosphate [cytosol]. Choline transport via ABC system (periplasm), encoded by k141_1222_1 or (k141_1222_1 and k141_1519_13) or (k141_1222_1 and k141_869_1) or (k141_1519_13 and k141_1519_14). Rhea 38715, 38716; MetaNetX MNXR96691.
- N,N'-diacetylchitobiose [periplasm] + Phosphoenolpyruvate [cytosol] => Diacetylchitobiose-6-phosphate [cytosol] + Pyruvate [cytosol]. Chitobiose transport via PEP:Pyr PTS (periplasm), encoded by k141_579_253. MetaNetX MNXR138170.
- Chloramphenicol [periplasm] => Chloramphenicol [cytosol]. Chloramphenicol transport via diffusion  periplasm to cytosol, no gene assigned.
- CO2 [periplasm] <=> CO2 [cytosol]. CO2 transporter via diffusion (periplasm), spontaneous (no gene). MetaNetX MNXR96810.
- ATP [cytosol] + L-Carnitine [periplasm] + H2O [cytosol] => ADP [cytosol] + L-Carnitine [cytosol] + H+ [cytosol] + Phosphate [cytosol]. L-carnitine transport via ABC system (periplasm), encoded by (k141_1222_1 and k141_1519_13) or (k141_1519_13 and k141_1519_14). Rhea 38719, 38720; MetaNetX MNXR96905.
- ATP [cytosol] + Crotonobetaine [periplasm] + H2O [cytosol] => ADP [cytosol] + Crotonobetaine [cytosol] + H+ [cytosol] + Phosphate [cytosol]. Crotonobetaine transport via ABC system (periplasm), encoded by k141_1519_13 and k141_1519_14. MetaNetX MNXR96938.
- Crotonobetaine [periplasm] + H+ [periplasm] <=> Crotonobetaine [cytosol] + H+ [cytosol]. Cronobetaine outward transport (H+ antiport), no gene assigned. MetaNetX MNXR96939.
- ATP [cytosol] + Copper [periplasm] + H2O [cytosol] => ADP [cytosol] + Copper [cytosol] + H+ [cytosol] + Phosphate [cytosol]. Copper transport via ABC system (periplasm) (EC 3.6.3.4), encoded by k141_1241_24 or k141_1977_263. Rhea 10376, 10377; MetaNetX MNXR96952.
- Cytidine [periplasm] + H+ [periplasm] => Cytidine [cytosol] + H+ [cytosol]. Cytidine transport in via proton symport (periplasm), encoded by k141_1494_7. Rhea 29983, 29984; MetaNetX MNXR97044.
- Carbon monoxide [periplasm] <=> Carbon monoxide [cytosol]. Co transport via diffusion (periplasm to cytosol), spontaneous (no gene). MetaNetX MNXR96863.
- Deoxyadenosine [periplasm] + H+ [periplasm] => Deoxyadenosine [cytosol] + H+ [cytosol]. Deoxyadenosine transport in via proton symport (periplasm), encoded by k141_1494_7. Rhea 29979, 29980; MetaNetX MNXR97080.
- D-Alanine [periplasm] + ATP [cytosol] + H2O [cytosol] => ADP [cytosol] + D-Alanine [cytosol] + H+ [cytosol] + Phosphate [cytosol]. D-alanine transport via ABC peptide transporter, encoded by k141_929_2.
- Deoxycytidine [periplasm] + H+ [periplasm] => Deoxycytidine [cytosol] + H+ [cytosol]. Deoxycytidine transport in via proton symport (periplasm), encoded by k141_1494_7. Rhea 29975, 29976; MetaNetX MNXR97209.
- Deoxyguanosine [periplasm] + H+ [periplasm] => Deoxyguanosine [cytosol] + H+ [cytosol]. Deoxyguanosine transport in via proton symport (periplasm), encoded by k141_1494_7. MetaNetX MNXR97325.
- Deoxyinosine [periplasm] + H+ [periplasm] => Deoxyinosine [cytosol] + H+ [cytosol]. Deoxyinosine transport in via proton symport (periplasm), encoded by k141_1494_7. Rhea 29971, 29972; MetaNetX MNXR97465.
- Deoxyribose [periplasm] + H+ [periplasm] => Deoxyribose [cytosol] + H+ [cytosol]. Deoxy D ribose transport via proton symport periplasm, encoded by k141_579_18. MetaNetX MNXR97784.
- Deoxyuridine [periplasm] + H+ [periplasm] => Deoxyuridine [cytosol] + H+ [cytosol]. Deoxyuridine transport in via proton symport (periplasm), encoded by k141_1494_7. Rhea 29967, 29968; MetaNetX MNXR97820.
- 1-deoxy-D-xylulose [periplasm] + H+ [periplasm] => 1-deoxy-D-xylulose [cytosol] + H+ [cytosol]. 1-deoxy-d-xyluose transport, no gene assigned. MetaNetX MNXR97834.
- H+ [periplasm] + D-Lactate [periplasm] => H+ [cytosol] + D-Lactate [cytosol]. D-lactate transport via proton symport (periplasm), encoded by k141_1330_109. MetaNetX MNXR97838.
- ATP [cytosol] + Butyrate (n-C4:0) [periplasm] + CoA [cytosol] + H+ [periplasm] => AMP [cytosol] + Butanoyl-CoA [cytosol] + H+ [cytosol] + Diphosphate [cytosol]. Fatty-acid--CoA ligase (butanoate transport via vectoral Co-A coupling), encoded by k141_1478_42. MetaNetX MNXR99201.
- 3-Methylbutanoic acid [periplasm] + ATP [cytosol] + CoA [cytosol] + H+ [periplasm] => AMP [cytosol] + H+ [cytosol] + Isovaleryl-CoA [cytosol] + Diphosphate [cytosol]. Fatty-acid--CoA ligase (isovalerate transport via vectoral Co-A coupling), encoded by k141_1478_42. MetaNetX MNXR99202.
- ATP [cytosol] + CoA [cytosol] + H+ [periplasm] + Pentanoate [periplasm] => AMP [cytosol] + H+ [cytosol] + Diphosphate [cytosol] + Pentanoyl-CoA [cytosol]. Fatty-acid--CoA ligase (pentanoate / valerate transport via vectoral Co-A coupling), encoded by k141_1478_42 or k141_1982_407 or k141_83_333. MetaNetX MNXR99203.
- Formaldehyde [periplasm] <=> Formaldehyde [cytosol]. Formaldehyde transport via diffusion (periplasm), spontaneous (no gene). MetaNetX MNXR99238.
- Iron (Fe3+) [periplasm] + GTP [cytosol] + H2O [cytosol] => Iron (Fe3+) [cytosol] + GDP [cytosol] + H+ [cytosol] + Phosphate [cytosol]. Iron (III) transport via ABC system (GTP) (periplasm), encoded by k141_1943_149. MetaNetX MNXR99513.
- ATP [cytosol] + Enterochelin [cytosol] + H2O [cytosol] => ADP [cytosol] + Enterochelin [periplasm] + H+ [cytosol] + Phosphate [cytosol]. Enterochelin transport2 via ABC system periplasm, encoded by k141_1982_45 or k141_2046_1. MetaNetX MNXR99542.
- D-Fructose [periplasm] + Phosphoenolpyruvate [cytosol] => D-Fructose 6-phosphate [cytosol] + Pyruvate [cytosol]. Fructose transport via PEP:Pyr PTS (f6p generating) (periplasm), encoded by k141_579_253. MetaNetX MNXR99662.
- D-Fructose [periplasm] + Phosphoenolpyruvate [cytosol] => D-Fructose 1-phosphate [cytosol] + Pyruvate [cytosol]. D-fructose transport via PEP:Pyr PTS (periplasm), encoded by k141_579_253. MetaNetX MNXR99661.
- L-Fucose [periplasm] + H+ [periplasm] => L-Fucose [cytosol] + H+ [cytosol]. L-fucose transport via proton symport (periplasm), encoded by k141_1982_236. MetaNetX MNXR99703.
- Fumarate [periplasm] + 2 H+ [periplasm] => Fumarate [cytosol] + 2 H+ [cytosol]. Fumarate transport via proton symport (2 H) (periplasm), encoded by k141_1968_5 or k141_58_1. Rhea 29331, 29332; MetaNetX MNXR99711.
- Fumarate [periplasm] + 3 H+ [periplasm] => Fumarate [cytosol] + 3 H+ [cytosol]. Fumarate transport via proton symport (3 H) (periplasm), encoded by k141_753_2 or k141_83_379. MetaNetX MNXR99712.
- ATP [cytosol] + Sn-Glycero-3-phosphocholine [periplasm] + H2O [cytosol] => ADP [cytosol] + Sn-Glycero-3-phosphocholine [cytosol] + H+ [cytosol] + Phosphate [cytosol]. Sn-glycerol-3-phosphocholine transport via ABC system (periplasm), encoded by k141_263_2. MetaNetX MNXR99873.
- ATP [cytosol] + Sn-Glycero-3-phosphoethanolamine [periplasm] + H2O [cytosol] => ADP [cytosol] + Sn-Glycero-3-phosphoethanolamine [cytosol] + H+ [cytosol] + Phosphate [cytosol]. Sn-glycerol-3-phosphoethanolamine transport via ABC system (periplasm), encoded by k141_263_2. MetaNetX MNXR99883.
- ATP [cytosol] + Glycerophosphoglycerol [periplasm] + H2O [cytosol] => ADP [cytosol] + Glycerophosphoglycerol [cytosol] + H+ [cytosol] + Phosphate [cytosol]. Sn-glycerol-3-phosphoglycerol transport via ABC system (periplasm), encoded by k141_263_2. MetaNetX MNXR99885.
- ATP [cytosol] + Sn-Glycero-3-phospho-1-inositol [periplasm] + H2O [cytosol] => ADP [cytosol] + Sn-Glycero-3-phospho-1-inositol [cytosol] + H+ [cytosol] + Phosphate [cytosol]. Sn-glycerol-3-phosphoethanolamine transport via ABC system (periplasm), encoded by k141_263_2. MetaNetX MNXR99887.
- ATP [cytosol] + Glycerophosphoserine [periplasm] + H2O [cytosol] => ADP [cytosol] + Glycerophosphoserine [cytosol] + H+ [cytosol] + Phosphate [cytosol]. Sn-glycerol-3-phosphoserine transport via ABC system (periplasm), encoded by k141_263_2. MetaNetX MNXR99892.
- D-Galactarate [periplasm] + H+ [periplasm] => D-Galactarate [cytosol] + H+ [cytosol]. D-galactarte transport via proton symport, reversible (periplasm), encoded by k141_1330_140 or k141_1478_70. MetaNetX MNXR99962.
- ATP [cytosol] + D-Galactose [periplasm] + H2O [cytosol] => ADP [cytosol] + D-Galactose [cytosol] + H+ [cytosol] + Phosphate [cytosol]. D-galactose transport via ABC system (periplasm) (EC 3.6.3.17), encoded by k141_2016_4 or k141_690_2 or (k141_579_156 and k141_690_2) or (k141_690_1 and k141_690_2). MetaNetX MNXR100023.
- D-Galactose [periplasm] + H+ [periplasm] => D-Galactose [cytosol] + H+ [cytosol]. D-galactose transport in via proton symport (periplasm), encoded by k141_1555_111 or k141_538_100. Rhea 29019, 29020; MetaNetX MNXR100026.
- D-Glucuronate [periplasm] + H+ [periplasm] => D-Glucuronate [cytosol] + H+ [cytosol]. D-glucuronate transport via proton symport, reversible (periplasm), encoded by k141_1250_70. Rhea 28955, 28956; MetaNetX MNXR100234.
- ATP [cytosol] + D-Glucose [periplasm] + H2O [cytosol] => ADP [cytosol] + D-Glucose [cytosol] + H+ [cytosol] + Phosphate [cytosol]. D-glucose transport via ABC system (periplasm) (EC 3.6.3.17), encoded by k141_690_2 or (k141_690_1 and k141_690_2). MetaNetX MNXR100236.
- D-Glucose [periplasm] + Phosphoenolpyruvate [cytosol] => D-Glucose 6-phosphate [cytosol] + Pyruvate [cytosol]. D-glucose transport via PEP:Pyr PTS (periplasm), encoded by k141_579_253. MetaNetX MNXR100237.
- D-Glucose [periplasm] + H+ [periplasm] => D-Glucose [cytosol] + H+ [cytosol]. D-glucose transport in via proton symport (periplasm), encoded by k141_1258_143 or k141_1555_111 or k141_538_100. MetaNetX MNXR100238.
- ATP [cytosol] + L-Glutamine [periplasm] + H2O [cytosol] => ADP [cytosol] + L-Glutamine [cytosol] + H+ [cytosol] + Phosphate [cytosol]. L-glutamine transport via ABC system (periplasm) (EC 3.6.3.21), encoded by k141_479_1 or (k141_479_1 and k141_835_2). Rhea 29895, 29896; MetaNetX MNXR100258.
- 4-Aminobutanoate [cytosol] + L-Glutamate [periplasm] <=> 4-Aminobutanoate [periplasm] + L-Glutamate [cytosol]. 4-aminobutyrate/glutamate antiport (periplasm), encoded by k141_325_6. Rhea 28919, 28920; MetaNetX MNXR100276.
- Glutarate [periplasm] + H+ [periplasm] => Glutarate [cytosol] + H+ [cytosol]. Glutarate reversible transport via symport  periplasm, no gene assigned.
- ATP [cytosol] + L-Glutamate [periplasm] + H2O [cytosol] => ADP [cytosol] + L-Glutamate [cytosol] + H+ [cytosol] + Phosphate [cytosol]. L-glutamate transport via ABC system (periplasm) (EC 3.6.3.21), encoded by k141_1250_324 or k141_1330_21 or (k141_1250_324 and k141_1892_1) or (k141_1703_61 and k141_1892_1 and k141_479_1). Rhea 29035, 29036; MetaNetX MNXR100299.
- L-Glutamate [periplasm] + H+ [periplasm] => L-Glutamate [cytosol] + H+ [cytosol]. L-glutamate transport via proton symport, reversible (periplasm), encoded by k141_58_1. MetaNetX MNXR100300.
- L-Glutamate [periplasm] + Sodium [periplasm] => L-Glutamate [cytosol] + Sodium [cytosol]. Na+/glutamate symport (periplasm), encoded by k141_131_1. Rhea 29031, 29032; MetaNetX MNXR100285.
- D-Glyceraldehyde [periplasm] <=> D-Glyceraldehyde [cytosol]. Glyceraldehyde facilitated diffusion (periplasm), encoded by k141_1478_59. MetaNetX MNXR100311.
- ATP [cytosol] + Glycerol 2-phosphate [periplasm] + H2O [cytosol] => ADP [cytosol] + Glycerol 2-phosphate [cytosol] + H+ [cytosol] + Phosphate [cytosol]. Sn-Glycerol 2-phosphate transport via ABC system (periplasm), encoded by k141_263_2. Rhea 34759, 34760; MetaNetX MNXR100318.
- ATP [cytosol] + Glycerol 3-phosphate [periplasm] + H2O [cytosol] => ADP [cytosol] + Glycerol 3-phosphate [cytosol] + H+ [cytosol] + Phosphate [cytosol]. Sn-Glycerol 3-phosphate transport via ABC system (periplasm) (EC 3.6.3.20), encoded by k141_263_2. Rhea 21668, 21669; MetaNetX MNXR100320.
- Glycerol 3-phosphate [periplasm] + Phosphate [cytosol] => Glycerol 3-phosphate [cytosol] + Phosphate [periplasm]. Glycerol-3-phosphate : phosphate antiporter (periplasm), encoded by k141_1982_320. Rhea 29015, 29016; MetaNetX MNXR100321.
- Glycolate [periplasm] + H+ [periplasm] => Glycolate [cytosol] + H+ [cytosol]. Glycolate transport via proton symport, reversible (periplasm), encoded by k141_1330_109. Rhea 29411, 29412; MetaNetX MNXR100334.
- Glycerol [cytosol] <=> Glycerol [periplasm]. Glycerol transport via channel (periplasm), encoded by k141_1478_59 (can also be spontaneous). Rhea 29675, 29676; MetaNetX MNXR100343.
- Guanine [periplasm] + H+ [periplasm] => Guanine [cytosol] + H+ [cytosol]. Guanine transport in via proton symport (periplasm), encoded by k141_1010_70. MetaNetX MNXR100466.
- Guanine [periplasm] <=> Guanine [cytosol]. Guanine transport via diffusion (periplasm), encoded by k141_1010_70. MetaNetX MNXR100465.
- H2O [periplasm] <=> H2O [cytosol]. H2O transport via diffusion (periplasm), encoded by k141_1478_59 (can also be spontaneous). Rhea 29667, 29668; MetaNetX MNXR98641.
- Hydrogen [periplasm] <=> Hydrogen [cytosol]. Hydrogen transport diffusion (periplasm), encoded by (k141_1448_35 and k141_1448_37) (can also be spontaneous). MetaNetX MNXR100495.
- H+ [periplasm] + Hexanoate (n-C6:0) [periplasm] => H+ [cytosol] + Hexanoate (n-C6:0) [cytosol]. Hexanoate transport via proton symport, reversible (periplasm), encoded by k141_292_1. MetaNetX MNXR100622.
- Mercury charged 2 [periplasm] => Mercury charged 2 [cytosol]. Mercury  Hg2  transport via diffusion  periplasm to cytoplasm, no gene assigned.
- ATP [cytosol] + H2O [cytosol] + L-Histidine [periplasm] => ADP [cytosol] + H+ [cytosol] + L-Histidine [cytosol] + Phosphate [cytosol]. L-histidine transport via ABC system (periplasm) (EC 3.6.3.21), encoded by k141_1892_2 or (k141_1809_2 and k141_929_2) or (k141_1892_2 and k141_835_2) or (k141_1703_61 and k141_1892_1 and k141_479_1). Rhea 29891, 29892; MetaNetX MNXR100644.
- ATP [cytosol] + H2O [cytosol] + L-Isoleucine [periplasm] => ADP [cytosol] + H+ [cytosol] + L-Isoleucine [cytosol] + Phosphate [cytosol]. L-isoleucine transport via ABC system (periplasm), encoded by k141_929_2 or (k141_1250_326 and k141_929_2) or (k141_1703_61 and k141_1892_1 and k141_479_1) or (k141_538_138 and k141_783_1 and k141_929_2). Rhea 29819, 29820; MetaNetX MNXR100821.
- H+ [periplasm] + L-Isoleucine [periplasm] => H+ [cytosol] + L-Isoleucine [cytosol]. L-isoleucine reversible transport via proton symport (periplasm), encoded by k141_54_1. MetaNetX MNXR100822.
- H+ [periplasm] + Indole [periplasm] => H+ [cytosol] + Indole [cytosol]. Indole transport via proton symport, irreversible (periplasm), encoded by k141_1643_29 or (k141_1258_11 and k141_1643_29) or (k141_1643_29 and k141_1752_36). Rhea 29227, 29228; MetaNetX MNXR100835.
- L-alanine-D-glutamate [periplasm] + H+ [periplasm] => L-alanine-D-glutamate [cytosol] + H+ [cytosol]. L-alanyl-D-glutamate transport in via proton symport (periplasm), encoded by k141_1438_60. Rhea 35123, 35124; MetaNetX MNXR101004.
- L-alanine-L-glutamate [periplasm] + H+ [periplasm] => L-alanine-L-glutamate [cytosol] + H+ [cytosol]. L-alanyl-L-glutamate transport in via proton symport (periplasm), encoded by k141_1438_60. Rhea 35131, 35132; MetaNetX MNXR101006.
- H+ [periplasm] + Lactose [cytosol] => H+ [cytosol] + Lactose [periplasm]. Lactose transport via proton aniport (periplasm), encoded by k141_1241_168. Rhea 28863, 28864; MetaNetX MNXR101026.
- ATP [cytosol] + H2O [cytosol] + L-Leucine [periplasm] => ADP [cytosol] + H+ [cytosol] + L-Leucine [cytosol] + Phosphate [cytosol]. L-leucine transport via ABC system (periplasm), encoded by k141_929_2 or (k141_1250_326 and k141_929_2) or (k141_1809_2 and k141_929_2) or (k141_1703_61 and k141_1892_1 and k141_479_1) or (k141_538_138 and k141_783_1 and k141_929_2). Rhea 29807, 29808; MetaNetX MNXR101054.
- H+ [periplasm] + L-Leucine [periplasm] => H+ [cytosol] + L-Leucine [cytosol]. L-leucine reversible transport via proton symport (periplasm), encoded by k141_54_1. MetaNetX MNXR101055.
- H+ [periplasm] + L-Lyxose [periplasm] => H+ [cytosol] + L-Lyxose [cytosol]. L-Lyxose transport via proton symport (periplasm), encoded by k141_1982_417. MetaNetX MNXR101271.
- H+ [periplasm] + L-Lactate [periplasm] => H+ [cytosol] + L-Lactate [cytosol]. L-lactate reversible transport via proton symport (periplasm), encoded by k141_1330_109. Rhea 29415, 29416; MetaNetX MNXR101277.
- 2 H+ [periplasm] + D-Malate [periplasm] => 2 H+ [cytosol] + D-Malate [cytosol]. D-Malate transport via proton symport (2 H) (periplasm), encoded by k141_58_1. Rhea 28715, 28716; MetaNetX MNXR101340.
- ATP [cytosol] + H2O [cytosol] + Maltohexaose [periplasm] => ADP [cytosol] + H+ [cytosol] + Maltohexaose [cytosol] + Phosphate [cytosol]. Maltohexaose transport via ABC system (periplasm), encoded by k141_1054_18 or k141_1330_161 or k141_263_2. MetaNetX MNXR101353.
- ATP [cytosol] + H2O [cytosol] + Maltose [periplasm] => ADP [cytosol] + H+ [cytosol] + Maltose [cytosol] + Phosphate [cytosol]. Maltose transport via ABC system (periplasm) (EC 3.6.3.19), encoded by k141_1054_18 or k141_1330_161 or k141_263_2. Rhea 22132, 22133; MetaNetX MNXR101362.
- Maltose [periplasm] + Phosphoenolpyruvate [cytosol] => Maltose 6'-phosphate [cytosol] + Pyruvate [cytosol]. Maltose transport via PEP:Pyr PTS (periplasm), encoded by k141_579_253. MetaNetX MNXR101363.
- 2 H+ [periplasm] + L-Malate [periplasm] => 2 H+ [cytosol] + L-Malate [cytosol]. Malate transport via proton symport (2 H) (periplasm), encoded by k141_1968_5 or k141_58_1. Rhea 29339, 29340; MetaNetX MNXR101370.
- 3 H+ [periplasm] + L-Malate [periplasm] => 3 H+ [cytosol] + L-Malate [cytosol]. Malate transport via proton symport (3 H) (periplasm), encoded by k141_83_379. MetaNetX MNXR101371.
- D-Mannose [periplasm] + Phosphoenolpyruvate [cytosol] => D-Mannose 6-phosphate [cytosol] + Pyruvate [cytosol]. D-mannose transport via PEP:Pyr PTS (periplasm), encoded by k141_579_253. MetaNetX MNXR101401.
- Methanol [periplasm] <=> Methanol [cytosol]. Methanol reversible transport via diffusion (periplasm), spontaneous (no gene). Rhea 34871, 34872; MetaNetX MNXR101464.
- ATP [cytosol] + H2O [cytosol] + D-Methionine [periplasm] => ADP [cytosol] + H+ [cytosol] + D-Methionine [cytosol] + Phosphate [cytosol]. D-methionine transport via ABC system (periplasm), encoded by (k141_1372_1 and k141_1372_2) or (k141_1372_1 and k141_1372_2 and k141_569_1). Rhea 29767, 29768; MetaNetX MNXR101472.
- H+ [periplasm] + 1-O-methyl-Beta-D-glucuronate [periplasm] => H+ [cytosol] + 1-O-methyl-Beta-D-glucuronate [cytosol]. 1-O-methyl-Beta-D-glucuronate transport via proton symport (periplasm), encoded by k141_83_132.
- ATP [cytosol] + H2O [cytosol] + L-Methionine [periplasm] => ADP [cytosol] + H+ [cytosol] + L-Methionine [cytosol] + Phosphate [cytosol]. L-methionine transport via ABC system (periplasm), encoded by (k141_1372_1 and k141_1372_2) or (k141_1372_1 and k141_1372_2 and k141_569_1) or (k141_1703_61 and k141_1892_1 and k141_479_1). Rhea 29779, 29780; MetaNetX MNXR101489.